pyruvate fermentation to (S)-acetoin in an organism or community that the file does not name
Subsystem of GCA_014131695.1 (dienerlab/2026_strain_course), a genome-scale metabolic model of an organism or community that the file does not name. It holds 7 reactions and 1 gene.

1. pyruvate:pyruvate acetaldehydetransferase (decarboxylating), EC 2.2.1.6
   H+ + 2 Pyruvate → CO2 + ALCTT  (cytosol)
   Genes: CP036346_1_2777

2. 2-Acetolactate pyruvate-lyase (carboxylating), EC 2.2.1.6
   ALCTT + TPP ⇌ Pyruvate + 2-Hydroxyethyl-ThPP  (cytosol)
   Genes: CP036346_1_2777

3. pyruvate:thiamin diphosphate acetaldehydetransferase (decarboxylating), EC 2.2.1.6
   H+ + Pyruvate + TPP → CO2 + 2-Hydroxyethyl-ThPP  (cytosol)
   Genes: CP036346_1_2777

4. (S)-2-Aceto-2-hydroxybutanoate pyruvate-lyase (carboxylating), EC 2.2.1.6
   2-Hydroxyethyl-ThPP + 2-Oxobutyrate ⇌ TPP + 2-Aceto-2-hydroxybutanoate  (cytosol)
   Genes: CP036346_1_2777

5. (S)-2-Acetolactate pyruvate-lyase (carboxylating), EC 2.2.1.6
   TPP + (2S)-2-hydroxy-2-methyl-3-oxobutanoate ⇌ Pyruvate + 2-Hydroxyethyl-ThPP  (cytosol)
   Genes: CP036346_1_2777

6. pyruvate:2-oxobutanoate acetaldehydetransferase (decarboxylating), EC 2.2.1.6
   H+ + Pyruvate + 2-Oxobutyrate → CO2 + 2-Aceto-2-hydroxybutanoate  (cytosol)
   Genes: CP036346_1_2777

7. pyruvate:pyruvate acetaldehydetransferase (decarboxylating), EC 2.2.1.6
   H+ + 2 Pyruvate → CO2 + (2S)-2-hydroxy-2-methyl-3-oxobutanoate  (cytosol)
   Genes: CP036346_1_2777